Reactions with no subsystem in Helicobacter pylori UM034
Subsystem of AGORA2 Helicobacter pylori UM034, a genome-scale metabolic model of Helicobacter pylori UM034, version 2.01. It holds 1 reaction.

1. bio1
   0.0030965 10-Formyltetrahydrofolate + 0.0030965 2-Demethylmenaquinone 8 + 0.0030965 5-Methyltetrahydrofolate + 0.0030965 acyl carrier protein + 0.025011 Peptidoglycan polymer (n subunits) + 0.0030965 Adenosylcobalamin + 0.42793 L-alanine + 0.0030965 S-Adenosyl-L-methionine + 0.2467 L-arginine + 0.20083 L-asparagine + 0.20083 L-aspartate + 40.1102 ATP + 0.0030965 calcium(2+) + 0.0030965 Chloride + 0.010648 cardiolipin (tetraoctadecanoyl, n-C18:0) + 0.010648 cardiolipin (14-methyl-hexadecanoyl, anteiso-C17) + 0.010648 cardiolipin (15-methyl-hexadecanoyl, iso-C17) + 0.0030965 Coenzyme A + 0.0030965 Co2+ + 0.025011 core oligosaccharide lipid A + 0.084104 CTP + 0.0030965 Cu2+ + 0.076147 L-cysteine + 0.019644 dATP + 0.012401 dCTP + 0.012401 dGTP + DNA replication + 0.02504 dTDP-L-rhamnose + 0.019644 dTTP + 0.0030965 Flavin adenine dinucleotide oxidized + 0.0030965 Fe2+ + 0.0030965 Fe3+ + 0.21909 L-glutamine + 0.21909 L-glutamate + 0.50987 Glycine + 0.0030965 Reduced glutathione + 0.13541 GTP + 35.5403 Water + 0.079264 L-histidine + 0.2418 L-isoleucine + 0.0030965 potassium + 0.02504 KDO(2)-lipid IV(A) with laurate + 0.37539 L-leucine + 0.28544 L-lysine + 0.1278 L-methionine + 0.0030965 magnesium + 0.0030965 Mn2+ + 0.0030965 Menaquinone 8 + 0.0030965 Nicotinamide adenine dinucleotide + 0.0030965 Nicotinamide adenine dinucleotide phosphate + 0.010648 phosphatidylethanolamine (dioctadecanoyl, n-C18:0) + 0.010648 Phosphatidylethanolamine (14-methyl-hexadecanoyl, anteiso-C17) + 0.010648 Phosphatidylethanolamine (15-methyl-hexadecanoyl, iso-C17) + 0.010648 Phosphatidylglycerol (dioctadecanoyl, n-C18:0) + 0.010648 Phosphatidylglycerol (14-methyl-hexadecanoyl, anteiso-C17) + 0.010648 Phosphatidylglycerol (15-methyl-hexadecanoyl, iso-C17) + 0.15452 L-phenylalanine + 0.0030965 Protoheme + 0.18435 L-proline + Protein biosynthesis + 0.0030965 Putrescine + 0.0030965 Pyridoxal 5-phosphate + 0.0030965 Ubiquinone-8 + 0.0030965 Riboflavin + RNA transcription + 0.17946 L-serine + 0.0030965 Siroheme + 0.0030965 sulfate + 0.0030965 Spermidine + 0.0030965 5,6,7,8-Tetrahydrofolate + 0.0030965 Thiamine diphosphate + 0.21107 L-threonine + 0.047202 L-tryptophan + 0.12068 L-tyrosine + 0.025011 Undecaprenyl diphosphate + 0.090832 UTP + 0.35223 L-valine + 0.0030965 Zinc => 0.025011 Peptidoglycan polymer (n-1 subunits) + 40 ADP + 0.0030965 apoprotein + Produced biomass + 0.0030965 Cobinamide + 0.0030965 5,6-Dimethylbenzimidazole + 40 proton + 39.9969 hydrogenphosphate + 0.48461 Diphosphate  (cytoplasm)